One subsystem of 364410.3 (emmamglass/ProbioticsAndWomensHealth), a genome-scale metabolic model of Granulibacter bethesdensis: 3 reactions and 1 gene.
The model file names no subsystems; reactions are grouped by the subsystem or pathway that their identifiers have in BiGG, VMH, KEGG or MetaCyc, so a group may be only a fragment of its pathway.
Gene identifiers with a prefix, such as gbh:GbCGDNIH2_2129, appear to be sequence matches in KEGG and can belong to other species.

reaction | equation | compartment | EC | gene rule | PMID
rxn07804 | Trinitrotoluene + 2 NADPH + 2 H+ <=> 4-Hydroxylamino-2,6-dinitrotoluene + H2O + 2 NADP | cytosol | 1.-.-.- | gbh:GbCGDNIH2_2129 | -
rxn07807 | 2 NADH + 2 H+ + Trinitrotoluene <=> H2O + 2 NAD + 4-Hydroxylamino-2,6-dinitrotoluene | cytosol | 1.-.-.- | gbh:GbCGDNIH2_2129 | -
rxn07832 | 2 NADH + 2 H+ + Trinitrotoluene <=> 2-Hydroxylamino-4,6-dinitrotoluene + H2O + 2 NAD | cytosol | 1.-.-.- | gbh:GbCGDNIH2_2129 | -

Subsystem: Nitrotoluene degradation